A KEGG organism pathway
Organism: Rhodopseudomonas boonkerdii (Prokaryotes > Bacteria > Alphaproteobacteria > Rhodopseudomonas) (part 7 of 8)
Genes are placed on KEGG's reference pathway by orthology. The organism may not use every step.

Further reactions
* CMP <=> Cytidine. dCTP + Cytidine <=> dCDP + CMP (R02371). Catalysed by uridine kinase: E0H22_09970.
* CMP <=> Cytidine. dUTP + Cytidine <=> dUDP + CMP (R02372). Catalysed by uridine kinase: E0H22_09970.
* CDP <=> CMP. ATP + CMP <=> ADP + CDP (R00512, EC 2.7.4.25). Catalysed by CMP/dCMP kinase: E0H22_01810.
* dCTP <=> dUTP. dCTP + H2O <=> dUTP + Ammonia (R02325, EC 3.5.4.13). Catalysed by dCTP deaminase: E0H22_03285.
* dUDP <=> dUMP. ATP + dUMP <=> ADP + dUDP (R02098, EC 2.7.4.9). Catalysed by dTMP kinase: E0H22_13920.
* L-Lysine <=> (3S)-3,6-Diaminohexanoate (R00461, EC 5.4.3.2). Catalysed by lysine 2,3-aminomutase: E0H22_13295.
* D-Lysine <=> 6-Amino-2-oxohexanoate. D-Lysine + 2-Oxo acid <=> 6-Amino-2-oxohexanoate + D-Amino acid (R02851, EC 2.6.1.21). Catalysed by D-alanine transaminase: E0H22_13810.
* L-Serine <=> 5,10-Methylenetetrahydromethanopterin. L-Serine + 5,6,7,8-Tetrahydromethanopterin <=> 5,10-Methylenetetrahydromethanopterin + Glycine + H2O (R09099, EC 2.1.2.1). Catalysed by glycine hydroxymethyltransferase: E0H22_12410.
* N-Acetyl-D-glucosamine <=> N-Acetyl-alpha-D-glucosamine 1-phosphate. N-Acetyl-D-glucosamine + ATP <=> N-Acetyl-alpha-D-glucosamine 1-phosphate + ADP (R08968, EC 2.7.1.162, 2.7.1.-). Catalysed by N-acetylmuramate 1-kinase: tsaE.
* Chitobiose <=> N-Acetyl-D-glucosamine. Chitobiose + H2O <=> 2 N-Acetyl-D-glucosamine (R00022, EC 3.2.1.52). Catalysed by beta-N-acetylhexosaminidase: nagZ (E0H22_14885).
* Uroporphyrinogen I <=> Coproporphyrinogen I. Uroporphyrinogen I <=> Coproporphyrinogen I + 4 CO2 (R04972, EC 4.1.1.37). Catalysed by uroporphyrinogen decarboxylase: E0H22_19815.
* Heme <=> Heme O. Heme + H2O + trans,trans-Farnesyl diphosphate <=> Heme O + Diphosphate (R07411, EC 2.5.1.141). Catalysed by heme o synthase: E0H22_03405.
* Heme O <=> Heme A. Heme O + H2O + 2 Acceptor <=> Heme A + 2 Reduced acceptor (R07412, EC 1.17.99.9). Catalysed by heme a synthase: E0H22_12555.
* Heme <=> Biliverdin. Heme + 6 Reduced ferredoxin + 3 Oxygen + 6 H+ <=> Biliverdin + Fe2+ + CO + 6 Oxidized ferredoxin + 3 H2O (R11579, EC 1.14.15.20). Catalysed by heme oxygenase (biliverdin-producing, ferredoxin): E0H22_19805.
* Hydroxyproline <=> L-1-Pyrroline-3-hydroxy-5-carboxylate. Hydroxyproline + NAD+ <=> L-1-Pyrroline-3-hydroxy-5-carboxylate + NADH + H+ (R03291, EC 1.5.1.2). Catalysed by pyrroline-5-carboxylate reductase: E0H22_06785.
* Hydroxyproline <=> L-1-Pyrroline-3-hydroxy-5-carboxylate. Hydroxyproline + NADP+ <=> L-1-Pyrroline-3-hydroxy-5-carboxylate + NADPH + H+ (R03293, EC 1.5.1.2). Catalysed by pyrroline-5-carboxylate reductase: E0H22_06785.
* alpha-D-Ribose 1-phosphate <=> D-Ribose 5-phosphate (R01057, EC 5.4.2.2). Catalysed by phosphoglucomutase: E0H22_19605; phosphomannomutase / phosphoglucomutase: E0H22_23015.
* UMP <=> UTP. UTP + H2O <=> UMP + Diphosphate (R00662, EC 3.6.1.9, 3.6.1.-). Catalysed by nucleoside triphosphate diphosphatase: E0H22_13825; nucleoside triphosphate pyrophosphatase: E0H22_01340, E0H22_03615.
* UMP <=> Uridine. UMP + H2O <=> Uridine + Orthophosphate (R00963, EC 3.1.3.5). Catalysed by 5'-nucleotidase: E0H22_19585; 5'/3'-nucleotidase: surE.
* UMP <=> Uridine. UTP + Uridine <=> UDP + UMP (R00967). Catalysed by uridine kinase: E0H22_09970.
* UMP <=> Uridine. GTP + Uridine <=> GDP + UMP (R00968, EC 2.7.1.48). Catalysed by uridine kinase: E0H22_09970.
* UMP <=> Uridine. ITP + Uridine <=> IDP + UMP (R00970). Catalysed by uridine kinase: E0H22_09970.
* UMP <=> Uridine. dGTP + Uridine <=> dGDP + UMP (R01880). Catalysed by uridine kinase: E0H22_09970.
* UMP <=> Uridine. dTTP + Uridine <=> dTDP + UMP (R02097). Catalysed by uridine kinase: E0H22_09970.
* UMP <=> Uridine. dCTP + Uridine <=> dCDP + UMP (R02327). Catalysed by uridine kinase: E0H22_09970.
* UMP <=> Uridine. dUTP + Uridine <=> dUDP + UMP (R02332). Catalysed by uridine kinase: E0H22_09970.
* Thiamin diphosphate <=> Thiamin triphosphate. Thiamin diphosphate + ADP <=> Thiamin triphosphate + AMP (R11319, EC 2.7.4.3). Catalysed by adenylate kinase: E0H22_16645.
* Inositol 1-phosphate <=> myo-Inositol. Inositol 1-phosphate + H2O <=> myo-Inositol + Orthophosphate (R01185, EC 3.1.3.25). Catalysed by myo-inositol-1(or 4)-monophosphatase: E0H22_06520, E0H22_21010.
* Triacylated phosphatidyl-myo-inositol monomannoside <=> Triacylated phosphatidyl-myo-inositol dimannoside. GDP-D-mannose + Triacylated phosphatidyl-myo-inositol monomannoside <=> GDP + Triacylated phosphatidyl-myo-inositol dimannoside (R12041, EC 2.4.1.346). Catalysed by phosphatidyl-myo-inositol dimannoside synthase: E0H22_19105.
* Phosphatidyl-myo-inositol monomannoside <=> Phosphatidyl-myo-inositol dimannoside. GDP-D-mannose + Phosphatidyl-myo-inositol monomannoside <=> GDP + Phosphatidyl-myo-inositol dimannoside (R12040, EC 2.4.1.346). Catalysed by phosphatidyl-myo-inositol dimannoside synthase: E0H22_19105.
* Menaquinone <=> Menaquinol. Menaquinone + H+ + NADH <=> Menaquinol + NAD+ (R02964, EC 1.6.5.2). Catalysed by NAD(P)H dehydrogenase (quinone): E0H22_19495, wrbA (E0H22_21935); NAD(P)H dehydrogenase (quinone): E0H22_00720.
* 4-Hydroxybenzoate <=> 3,4-Dihydroxybenzoate. 4-Hydroxybenzoate + Oxygen + NADPH + H+ <=> 3,4-Dihydroxybenzoate + NADP+ + H2O (R01298, EC 1.14.13.2). Catalysed by p-hydroxybenzoate 3-monooxygenase: pobA (E0H22_20700).
* 2-Polyprenyl-6-methoxyphenol <=> 2-Polyprenyl-6-methoxy-1,4-benzoquinone. 2-Polyprenyl-6-methoxyphenol + Oxygen <=> 2-Polyprenyl-6-methoxy-1,4-benzoquinone + H2O (R08773, EC 1.14.13.-). Catalysed by 2-octaprenyl-6-methoxyphenol hydroxylase: E0H22_01200, E0H22_14250.
* 2-Polyprenyl-6-methoxy-1,4-benzoquinone <=> 2-Polyprenyl-3-methyl-6-methoxy-1,4-benzoquinone. 2-Polyprenyl-6-methoxy-1,4-benzoquinone + S-Adenosyl-L-methionine <=> 2-Polyprenyl-3-methyl-6-methoxy-1,4-benzoquinone + S-Adenosyl-L-homocysteine (R08774). Catalysed by demethylmenaquinone methyltransferase / 2-methoxy-6-polyprenyl-1,4-benzoquinol methylase: ubiE.
* Links Ubiquinol and Ubiquinone. 2 Ubiquinol + Oxygen + 8 H+ <=> 2 Ubiquinone + 2 H2O + 8 H+ (R11335, EC 7.1.1.3). Catalysed by cytochrome o ubiquinol oxidase subunit II: cyoA (E0H22_00140); cytochrome o ubiquinol oxidase subunit I: cyoB (E0H22_00135).
* meso-2,6-Diaminoheptanedioate <=> UDP-N-acetylmuramoyl-L-alanyl-gamma-D-glutamyl-meso-2,6-diaminopimelate. ATP + UDP-N-acetylmuramoyl-L-alanyl-D-glutamate + meso-2,6-Diaminoheptanedioate <=> ADP + Orthophosphate + UDP-N-acetylmuramoyl-L-alanyl-gamma-D-glutamyl-meso-2,6-diaminopimelate (R02788, EC 6.3.2.13). Catalysed by UDP-N-acetylmuramoyl-L-alanyl-D-glutamate--2,6-diaminopimelate ligase: E0H22_08670.
* UDP-N-acetylmuramoyl-L-alanyl-gamma-D-glutamyl-meso-2,6-diaminopimelate <=> UDP-N-acetylmuramoyl-L-alanyl-D-glutamyl-6-carboxy-L-lysyl-D-alanyl-D-alanine. ATP + UDP-N-acetylmuramoyl-L-alanyl-gamma-D-glutamyl-meso-2,6-diaminopimelate + D-Alanyl-D-alanine <=> ADP + Orthophosphate + UDP-N-acetylmuramoyl-L-alanyl-D-glutamyl-6-carboxy-L-lysyl-D-alanyl-D-alanine (R04617, EC 6.3.2.10). Catalysed by UDP-N-acetylmuramoyl-tripeptide--D-alanyl-D-alanine ligase: E0H22_08675.
* UDP-N-acetylmuramoyl-L-alanyl-D-glutamyl-6-carboxy-L-lysyl-D-alanyl-D-alanine <=> Undecaprenyl-diphospho-N-acetylmuramoyl-L-alanyl-D-glutamyl-meso-2,6-diaminopimeloyl-D-alanyl-D-alanine. UDP-N-acetylmuramoyl-L-alanyl-D-glutamyl-6-carboxy-L-lysyl-D-alanyl-D-alanine + di-trans,poly-cis-Undecaprenyl phosphate <=> UMP + Undecaprenyl-diphospho-N-acetylmuramoyl-L-alanyl-D-glutamyl-meso-2,6-diaminopimeloyl-D-alanyl-D-alanine (R05630, EC 2.7.8.13). Catalysed by phospho-N-acetylmuramoyl-pentapeptide-transferase: E0H22_08680.
* Undecaprenyl-diphospho-N-acetylmuramoyl-L-alanyl-D-glutamyl-meso-2,6-diaminopimeloyl-D-alanyl-D-alanine <=> Undecaprenyl-diphospho-N-acetylmuramoyl-(N-acetylglucosamine)-L-alanyl-D-glutamyl-meso-2,6-diaminopimeloyl-D-alanyl-D-alanine. Undecaprenyl-diphospho-N-acetylmuramoyl-L-alanyl-D-glutamyl-meso-2,6-diaminopimeloyl-D-alanyl-D-alanine + UDP-N-acetyl-alpha-D-glucosamine <=> Undecaprenyl-diphospho-N-acetylmuramoyl-(N-acetylglucosamine)-L-alanyl-D-glutamyl-meso-2,6-diaminopimeloyl-D-alanyl-D-alanine + UDP (R05032, EC 2.4.1.227). Catalysed by UDP-N-acetylglucosamine--N-acetylmuramyl-(pentapeptide) pyrophosphoryl-undecaprenol N-acetylglucosamine transferase: murG (E0H22_08695).
* UDP-glucose <=> D-Glucose 1-phosphate. UDP-glucose + H2O <=> UMP + D-Glucose 1-phosphate (R00287, EC 3.6.1.9). Catalysed by nucleoside triphosphate diphosphatase: E0H22_13825.
* Sucrose <=> D-Glucose + D-Fructose. Sucrose + H2O <=> D-Fructose + D-Glucose (R00801, EC 3.2.1.20). Catalysed by alpha-glucosidase: E0H22_19740.
* UDP-glucose <=> alpha,alpha'-Trehalose 6-phosphate. UDP-glucose + alpha-D-Glucose 6-phosphate <=> UDP + alpha,alpha'-Trehalose 6-phosphate (R02737, EC 2.4.1.15). Catalysed by trehalose 6-phosphate synthase: E0H22_24615.
* alpha,alpha'-Trehalose 6-phosphate <=> alpha,alpha-Trehalose. alpha,alpha'-Trehalose 6-phosphate + H2O <=> alpha,alpha-Trehalose + Orthophosphate (R02778, EC 3.1.3.12). Catalysed by trehalose 6-phosphate phosphatase: otsB (E0H22_24620).
* Cellobiose <=> D-Glucose. Cellobiose + H2O <=> 2 D-Glucose (R00306, EC 3.2.1.21). Catalysed by beta-glucosidase: E0H22_17065.
* Cellodextrin <=> Cellobiose. Cellodextrin + (n-2) H2O <=> (n-2) D-Glucose + Cellobiose (R02887, EC 3.2.1.21). Catalysed by beta-glucosidase: E0H22_17065.
* beta-D-Glucoside <=> D-Glucose. beta-D-Glucoside + H2O <=> D-Glucose + ROH (R03527, EC 3.2.1.21). Catalysed by beta-glucosidase: E0H22_17065.
* D-Glucuronolactone <=> D-Glucarate. D-Glucuronolactone + NAD+ + 2 H2O <=> D-Glucarate + NADH + H+ (R02957, EC 1.2.1.3). Catalysed by aldehyde dehydrogenase (NAD+): E0H22_07855, E0H22_09575.
* O-Succinyl-L-homoserine <=> L-Homocysteine. O-Succinyl-L-homoserine + Hydrogen sulfide <=> L-Homocysteine + Succinate (R01288, EC 2.5.1.-). Catalysed by O-succinylhomoserine sulfhydrylase: E0H22_03290.
* Indole-3-acetaldehyde <=> Indole-3-acetate. Indole-3-acetaldehyde + NAD+ + H2O <=> Indole-3-acetate + NADH + H+ (R02678, EC 1.2.1.3). Catalysed by aldehyde dehydrogenase (NAD+): E0H22_07855, E0H22_09575.
* (Indol-3-yl)acetamide <=> Indole-3-acetate. (Indol-3-yl)acetamide + H2O <=> Indole-3-acetate + Ammonia (R03096, EC 3.5.1.4). Catalysed by amidase: E0H22_05950, E0H22_08190, E0H22_10130, E0H22_14150, E0H22_22295, E0H22_22665, E0H22_24140.
* (Indol-3-yl)acetamide <=> 3-Indoleacetonitrile. (Indol-3-yl)acetamide <=> 3-Indoleacetonitrile + H2O (R04020, EC 4.2.1.84). Catalysed by nitrile hydratase subunit alpha: nthA (E0H22_04545); nitrile hydratase subunit beta: nthB (E0H22_04550).
* 3-Indoleacetonitrile <=> Indole-3-acetate. 3-Indoleacetonitrile + 2 H2O <=> Indole-3-acetate + Ammonia (R03093, EC 3.5.5.1). Catalysed by nitrilase: E0H22_24235.
* Benzoyl-CoA <=> Benzoate. ATP + Benzoate + CoA <=> AMP + Diphosphate + Benzoyl-CoA (R01422, EC 6.2.1.25). Catalysed by 4-hydroxybenzoate-CoA ligase: E0H22_11680.
* 4-Hydroxybenzoyl-CoA <=> 4-Hydroxybenzoate. ATP + 4-Hydroxybenzoate + CoA <=> AMP + Diphosphate + 4-Hydroxybenzoyl-CoA (R01300, EC 6.2.1.27). Catalysed by 4-hydroxybenzoate-CoA ligase: E0H22_11680.
* 3-Oxoadipyl-CoA <=> 3-Oxoadipate. Succinyl-CoA + 3-Oxoadipate <=> Succinate + 3-Oxoadipyl-CoA (R02990, EC 2.8.3.6). Catalysed by 3-oxoadipate CoA-transferase, alpha subunit: E0H22_02920; 3-oxoadipate CoA-transferase, beta subunit: E0H22_02925.
* Formylanthranilate <=> Anthranilate. Formylanthranilate + H2O <=> Formate + Anthranilate (R00988, EC 3.5.1.9). Catalysed by arylformamidase: E0H22_05955, E0H22_08320.
* 3-Hydroxyanthranilate <=> Cinnavalininate. 2 3-Hydroxyanthranilate + 4 Oxygen <=> Cinnavalininate + 2 Superoxide + 2 Hydrogen peroxide + 2 H+ (R02670, EC 1.11.1.21). Catalysed by catalase-peroxidase: katG.
* Nicotinate D-ribonucleotide <=> Nicotinate. Nicotinate D-ribonucleotide + Diphosphate + ADP + Orthophosphate <=> Nicotinate + 5-Phospho-alpha-D-ribose 1-diphosphate + ATP + H2O + H+ (R01724, EC 6.3.4.21). Catalysed by nicotinate phosphoribosyltransferase: pncB (E0H22_10930).
* Nicotinate <=> Nicotinamide. Nicotinamide + H2O <=> Nicotinate + Ammonia (R01268, EC 3.5.1.19). Catalysed by nicotinamidase/pyrazinamidase: pncA (E0H22_01585).
* Nicotinate D-ribonucleotide <=> Deamino-NAD+. Deamino-NAD+ + H2O <=> AMP + Nicotinate D-ribonucleotide (R03004, EC 3.6.1.22, 3.6.1.9). Catalysed by NAD+ diphosphatase: E0H22_23000; nucleoside triphosphate diphosphatase: E0H22_13825.
* Nicotinate D-ribonucleotide <=> Nicotinate D-ribonucleoside. Nicotinate D-ribonucleotide + H2O <=> Nicotinate D-ribonucleoside + Orthophosphate (R03346, EC 3.1.3.5). Catalysed by 5'-nucleotidase: E0H22_19585; 5'/3'-nucleotidase: surE.
* NAD+ <=> NADP+. ATP + NAD+ <=> ADP + NADP+ (R00104, EC 2.7.1.23). Catalysed by NAD+ kinase: E0H22_17255.
* NAD+ <=> Nicotinamide. NAD+ + Histone N6-acetyl-L-lysine + H2O <=> Nicotinamide + Histone-L-lysine + O-Acetyl-ADP-ribose + H+ (R10633, EC 2.3.1.286). Catalysed by NAD-dependent protein deacetylase/lipoamidase: E0H22_13445.
* NAD+ <=> Nicotinamide. NAD+ + Protein N6-acetyl-L-lysine + H2O <=> Nicotinamide + Protein lysine + O-Acetyl-ADP-ribose + H+ (R10634, EC 2.3.1.286). Catalysed by NAD-dependent protein deacetylase/lipoamidase: E0H22_13445.
* NAD+ <=> NADP+. NADPH + NAD+ + H+ <=> NADP+ + NADH + H+ (R13176, EC 7.1.1.1). Catalysed by proton-translocating NAD(P)+ transhydrogenase subunit alpha: E0H22_21740, E0H22_21745; proton-translocating NAD(P)+ transhydrogenase subunit beta: E0H22_21735.
* dGDP <=> dGTP. dGTP + Pyruvate <=> dGDP + Phosphoenolpyruvate (R01858, EC 2.7.1.40). Catalysed by pyruvate kinase: pyk.
* dGDP <=> dGMP. ATP + dGMP <=> ADP + dGDP (R02090, EC 2.7.4.8). Catalysed by guanylate kinase: E0H22_12180.
* dCDP <=> dCMP. ATP + dCMP <=> ADP + dCDP (R01665, EC 2.7.4.25). Catalysed by CMP/dCMP kinase: E0H22_01810.
* L-Alanine <=> D-Alanine (R00401, EC 5.1.1.1). Catalysed by alanine racemase: alr (E0H22_02895), alr (E0H22_12105).
* 2,3-Dihydroxytoluene <=> 2-Hydroxy-6-keto-2,4-heptadienoate. 2,3-Dihydroxytoluene + Oxygen <=> 2-Hydroxy-6-keto-2,4-heptadienoate (R04089, EC 1.13.11.2). Catalysed by catechol 2,3-dioxygenase: E0H22_24700.
* Formate <=> CO2. Formate + NAD+ <=> H+ + CO2 + NADH (R00519, EC 1.17.1.9). Catalysed by formate dehydrogenase major subunit: E0H22_04210, E0H22_04690; formate dehydrogenase iron-sulfur subunit: E0H22_04685; formate dehydrogenase subunit delta: E0H22_04700; formate dehydrogenase subunit gamma: E0H22_04680; formate dehydrogenase beta subunit: E0H22_04215.
* Formyl-CoA <=> Oxalyl-CoA. Oxalyl-CoA <=> Formyl-CoA + CO2 (R01908, EC 4.1.1.8). Catalysed by oxalyl-CoA decarboxylase: E0H22_10910.
* Formyl-CoA + Oxalate <=> Oxalyl-CoA + Formate. Formyl-CoA + Oxalate <=> Formate + Oxalyl-CoA (R07290, EC 2.8.3.16). Catalysed by formyl-CoA transferase: frc (E0H22_10905).
* 4-Guanidinobutanamide <=> 4-Guanidinobutanoate. 4-Guanidinobutanamide + H2O <=> 4-Guanidinobutanoate + Ammonia (R03180, EC 3.5.1.4). Catalysed by amidase: E0H22_05950, E0H22_08190, E0H22_10130, E0H22_14150, E0H22_22295, E0H22_22665, E0H22_24140.
* D-Arginine <=> 5-Guanidino-2-oxopentanoate. D-Arginine + 2-Oxo acid <=> 5-Guanidino-2-oxopentanoate + D-Amino acid (R02924, EC 2.6.1.21). Catalysed by D-alanine transaminase: E0H22_13810.
* Indole <=> L-Tryptophan. L-Serine + Indole <=> L-Tryptophan + H2O (R00674, EC 4.2.1.20). Catalysed by tryptophan synthase alpha chain: E0H22_01845; tryptophan synthase beta chain: trpB.
* 3-Dehydroshikimate <=> Shikimate. Shikimate + NAD+ <=> 3-Dehydroshikimate + NADH + H+ (R06847, EC 1.1.1.24). Catalysed by quinate/shikimate dehydrogenase (NAD+): E0H22_07575.
* Pyridoxal phosphate <=> Pyridoxamine phosphate. Pyridoxamine phosphate + H2O + Oxygen <=> Pyridoxal phosphate + Ammonia + Hydrogen peroxide (R00277, EC 1.4.3.5). Catalysed by pyridoxamine 5'-phosphate oxidase: pdxH.
* D-Gluconic acid <=> D-Glucono-1,5-lactone. D-Glucono-1,5-lactone + H2O <=> D-Gluconic acid (R01519, EC 3.1.1.17). Catalysed by gluconolactonase: E0H22_08365, E0H22_09580, E0H22_18135.
* D-Glucono-1,5-lactone <=> D-Glucose. D-Glucose + Ubiquinone <=> D-Glucono-1,5-lactone + Ubiquinol (R06620, EC 1.1.5.2). Catalysed by quinoprotein glucose dehydrogenase: E0H22_15165.
* D-Gluconic acid <=> 6-Phospho-D-gluconate. ATP + D-Gluconic acid <=> ADP + 6-Phospho-D-gluconate (R01737, EC 2.7.1.12). Catalysed by gluconokinase: E0H22_08115.
* 2-Dehydro-3-deoxy-D-gluconate <=> (4S)-4,6-Dihydroxy-2,5-dioxohexanoate. 2-Dehydro-3-deoxy-D-gluconate + NAD+ <=> (4S)-4,6-Dihydroxy-2,5-dioxohexanoate + NADH + H+ (R01542, EC 1.1.1.127). Catalysed by 2-dehydro-3-deoxy-D-gluconate 5-dehydrogenase: E0H22_13150, E0H22_13155.
* O-Phospho-L-serine <=> L-Cysteine. O-Phospho-L-serine + Hydrogen sulfide <=> L-Cysteine + Orthophosphate (R07274, EC 2.5.1.47). Catalysed by cysteine synthase: E0H22_13680.
* Thiamine <=> 5-(2-Hydroxyethyl)-4-methylthiazole + 4-Amino-5-hydroxymethyl-2-methylpyrimidine. Thiamine + H2O <=> 4-Amino-5-hydroxymethyl-2-methylpyrimidine + 5-(2-Hydroxyethyl)-4-methylthiazole + H+ (R02133, EC 3.5.99.2). Catalysed by thiaminase (transcriptional activator TenA): E0H22_11860.
* 4-Amino-5-aminomethyl-2-methylpyrimidine <=> 4-Amino-5-hydroxymethyl-2-methylpyrimidine. 4-Amino-5-aminomethyl-2-methylpyrimidine + H2O <=> 4-Amino-5-hydroxymethyl-2-methylpyrimidine + Ammonia (R09993, EC 3.5.99.2). Catalysed by thiaminase (transcriptional activator TenA): E0H22_11860.
* Tryptamine <=> Indole-3-acetaldehyde. Tryptamine + H2O + Oxygen <=> Indole-3-acetaldehyde + Ammonia + Hydrogen peroxide (R02173, EC 1.4.3.4). Catalysed by monoamine oxidase: E0H22_02100.
* dTTP <=> dTMP. dTTP + H2O <=> dTMP + Diphosphate (R11323, EC 3.6.1.9, 3.6.1.-). Catalysed by nucleoside triphosphate diphosphatase: E0H22_13825; nucleoside triphosphate pyrophosphatase: E0H22_01340, E0H22_03615.
* Thymidine <=> dTMP. dTMP + H2O <=> Thymidine + Orthophosphate (R01569, EC 3.1.3.5, 3.1.3.89). Catalysed by 5'-nucleotidase: E0H22_19585; 5'/3'-nucleotidase: surE; 5'-nucleotidase: E0H22_05915.
* Pimeloyl-CoA <=> 6-Carboxyhex-2-enoyl-CoA. Pimeloyl-CoA + NAD+ <=> 6-Carboxyhex-2-enoyl-CoA + NADH + H+ (R05311, EC 1.3.1.62). Catalysed by pimeloyl-CoA dehydrogenase large subunit: pimC (E0H22_20555); pimeloyl-CoA dehydrogenase small subunit: pimD (E0H22_20550).
* 3-Hydroxypimeloyl-CoA <=> 3-Oxopimeloyl-CoA. 3-Hydroxypimeloyl-CoA + NAD+ <=> 3-Oxopimeloyl-CoA + NADH + H+ (R05305, EC 1.1.1.35). Catalysed by 3-hydroxyacyl-CoA dehydrogenase / enoyl-CoA hydratase / 3-hydroxybutyryl-CoA epimerase: E0H22_03025, E0H22_22245; 3-hydroxyacyl-CoA dehydrogenase: E0H22_20570.
* Biotin <=> Biotinyl-5'-AMP. ATP + Biotin <=> Diphosphate + Biotinyl-5'-AMP (R01074, EC 6.3.4.15). Catalysed by BirA family transcriptional regulator, biotin operon repressor / biotin---[acetyl-CoA-carboxylase] ligase: E0H22_12780.
* Biotinyl-5'-AMP <=> Holo-[carboxylase]. Biotinyl-5'-AMP + Apo-[carboxylase] <=> AMP + Holo-[carboxylase] (R05145, EC 6.3.4.15). Catalysed by BirA family transcriptional regulator, biotin operon repressor / biotin---[acetyl-CoA-carboxylase] ligase: E0H22_12780.
* (S)-Allantoin <=> (R)(-)-Allantoin (R03925, EC 5.1.99.3). Catalysed by allantoin racemase: E0H22_22050.
* Allantoate <=> (S)-Ureidoglycine. Allantoate + H2O <=> (S)-Ureidoglycine + Ammonia + CO2 (R02423, EC 3.5.3.9). Catalysed by allantoate deiminase: E0H22_18800.
* (S)-Ureidoglycolate <=> Urea. (S)-Ureidoglycolate <=> Glyoxylate + Urea (R00776, EC 4.3.2.3). Catalysed by ureidoglycolate lyase: E0H22_19180, E0H22_24370.
* Urea <=> Urea-1-carboxylate. ATP + Urea + HCO3- <=> ADP + Orthophosphate + Urea-1-carboxylate (R00774, EC 6.3.4.6). Catalysed by urea/guanidine carboxylase: uca (E0H22_00575).
* Urea-1-carboxylate <=> CO2. Urea-1-carboxylate + H2O <=> 2 CO2 + 2 Ammonia (R00005, EC 3.5.1.54). Catalysed by allophanate hydrolase: atzF (E0H22_19470).
* Urea <=> HCO3-. Urea + 2 H2O <=> HCO3- + 2 Ammonia (R13420, EC 3.5.1.5). Catalysed by urease subunit alpha: ureC (E0H22_21280); urease subunit beta: E0H22_21285; urease subunit gamma: E0H22_21290.
* HCO3- <=> CO2. HCO3- + H+ <=> CO2 + H2O (R10092, EC 4.2.1.1). Catalysed by carbonic anhydrase: E0H22_00650.
* alpha-Maltose 1-phosphate <=> Amylose. alpha-Maltose 1-phosphate + Amylose(n) <=> Orthophosphate + Amylose(n+2) (R09994, EC 2.4.99.16). Catalysed by starch synthase (maltosyl-transferring): E0H22_08095.
* Starch <=> Dextrin. Starch <=> Dextrin + Maltose (R02112, EC 3.2.1.1, 3.2.1.133). Catalysed by cyclomaltodextrinase / maltogenic alpha-amylase / neopullulanase: E0H22_10925; maltose alpha-D-glucosyltransferase / alpha-amylase: treS (E0H22_08090).
* Cyclomaltodextrin <=> Maltodextrin. Cyclomaltodextrin + H2O <=> Maltodextrin (R03122, EC 3.2.1.54). Catalysed by cyclomaltodextrinase / maltogenic alpha-amylase / neopullulanase: E0H22_10925.
* Maltodextrin <=> Maltose. Maltodextrin + H2O <=> Maltose (R11262, EC 3.2.1.1, 3.2.1.133). Catalysed by cyclomaltodextrinase / maltogenic alpha-amylase / neopullulanase: E0H22_10925; maltose alpha-D-glucosyltransferase / alpha-amylase: treS.
* Maltose <=> D-Glucose. Maltose + H2O <=> 2 D-Glucose (R00028, EC 3.2.1.20). Catalysed by alpha-glucosidase: E0H22_19740.
* Maltose <=> alpha,alpha-Trehalose (R01557, EC 5.4.99.16). Catalysed by maltose alpha-D-glucosyltransferase / alpha-amylase: treS.
* Maltose <=> D-Glucose. Amylose + n D-Glucose <=> n Maltose (R05196, EC 2.4.1.25). Catalysed by 4-alpha-glucanotransferase: malQ.
* Tetrahydrobiopterin <=> 4a-Hydroxytetrahydrobiopterin. L-Phenylalanine + Tetrahydrobiopterin + Oxygen <=> L-Tyrosine + 4a-Hydroxytetrahydrobiopterin (R07211, EC 1.14.16.1). Catalysed by phenylalanine-4-hydroxylase: E0H22_10415.
* 4a-Hydroxytetrahydrobiopterin <=> Dihydrobiopterin. 4a-Hydroxytetrahydrobiopterin <=> Dihydrobiopterin + H2O (R04734, EC 4.2.1.96). Catalysed by 4a-hydroxytetrahydrobiopterin dehydratase: E0H22_02070.
* Tetrahydrobiopterin <=> 7,8-Dihydrobiopterin. Tetrahydrobiopterin + NADP+ <=> 7,8-Dihydrobiopterin + NADPH + H+ (R11765, EC 1.5.1.3). Catalysed by dihydrofolate reductase: E0H22_08950.
* Naringenin <=> Naringenin 7-O-beta-D-glucoside. Naringenin 7-O-beta-D-glucoside + H2O <=> Naringenin + beta-D-Glucose (R13081, EC 3.2.1.21). Catalysed by beta-glucosidase: E0H22_17065.
* Tyramine <=> 4-Hydroxyphenylacetaldehyde. Tyramine + H2O + Oxygen <=> 4-Hydroxyphenylacetaldehyde + Ammonia + Hydrogen peroxide (R02382, EC 1.4.3.4). Catalysed by monoamine oxidase: E0H22_02100.
* (S)-4-Hydroxymandelonitrile <=> Dhurrin. Dhurrin + H2O <=> (S)-4-Hydroxymandelonitrile + beta-D-Glucose (R10035, EC 3.2.1.21). Catalysed by beta-glucosidase: E0H22_17065.
* Reduced FMN <=> Dimethylbenzimidazole. Reduced FMN + Oxygen <=> Dimethylbenzimidazole + D-Erythrose 4-phosphate + H2O (R09083, EC 1.13.11.79). Catalysed by 5,6-dimethylbenzimidazole synthase: bluB (E0H22_16585).
* Formaldehyde <=> Formate. Formaldehyde + NAD+ + H2O <=> Formate + NADH + H+ (R00604, EC 1.2.1.46). Catalysed by glutathione-independent formaldehyde dehydrogenase: E0H22_23285.
* S-(Hydroxymethyl)glutathione <=> S-Formylglutathione. S-(Hydroxymethyl)glutathione + NAD+ <=> S-Formylglutathione + NADH + H+ (R06983, EC 1.1.1.284). Catalysed by S-(hydroxymethyl)glutathione dehydrogenase / alcohol dehydrogenase: E0H22_11420.
* D-Galacturonate <=> D-Galactaro-1,5-lactone. D-Galacturonate + NAD+ <=> D-Galactaro-1,5-lactone + NADH + H+ (R10841, EC 1.1.1.203). Catalysed by uronate dehydrogenase: E0H22_09585.
* D-Galactaro-1,4-lactone <=> 5-Dehydro-4-deoxy-D-glucarate (R10847, EC 5.5.1.27). Catalysed by D-galactarolactone cycloisomerase: E0H22_13950.
* Methyl acetate <=> Acetate. Methyl acetate + H2O <=> Acetate + Methanol (R10705, EC 3.1.1.114). Catalysed by methyl acetate hydrolase: E0H22_00210.
* Molybdoenzyme molybdenum cofactor <=> Guanylyl molybdenum cofactor. Molybdoenzyme molybdenum cofactor + GTP <=> Guanylyl molybdenum cofactor + Diphosphate (R11581, EC 2.7.7.77). Catalysed by molybdenum cofactor guanylyltransferase: mobA (E0H22_08010).
* Molybdoenzyme molybdenum cofactor <=> Cytidylyl molybdenum cofactor. Molybdoenzyme molybdenum cofactor + CTP <=> Cytidylyl molybdenum cofactor + Diphosphate (R11582, EC 2.7.7.76). Catalysed by molybdenum cofactor cytidylyltransferase: E0H22_10370.
* Ureidoacrylate <=> Aminoacrylate. Ureidoacrylate + H2O <=> Aminoacrylate + Carbamate (R09980, EC 3.5.1.110). Catalysed by ureidoacrylate peracid hydrolase: E0H22_10690.
* Dopamine <=> 3,4-Dihydroxyphenylacetaldehyde. Dopamine + H2O + Oxygen <=> 3,4-Dihydroxyphenylacetaldehyde + Ammonia + Hydrogen peroxide (R04300, EC 1.4.3.4). Catalysed by monoamine oxidase: E0H22_02100.
* 3-Methoxytyramine <=> 3-Methoxy-4-hydroxyphenylacetaldehyde. 3-Methoxytyramine + H2O + Oxygen <=> 3-Methoxy-4-hydroxyphenylacetaldehyde + Hydrogen peroxide + Ammonia (R04890, EC 1.4.3.4). Catalysed by monoamine oxidase: E0H22_02100.
* 5-Oxoproline <=> L-Glutamate. ATP + 5-Oxoproline + 2 H2O <=> ADP + Orthophosphate + L-Glutamate (R00251, EC 3.5.2.9). Catalysed by 5-oxoprolinase (ATP-hydrolysing) subunit A: E0H22_14145.
* Propanoate <=> Propanoyl-CoA. ATP + Propanoate + CoA <=> ADP + Orthophosphate + Propanoyl-CoA (R00920, EC 6.2.1.13). Catalysed by acetate---CoA ligase (ADP-forming): E0H22_04865.
* Propanoate <=> Propanoyl-CoA. ATP + Propanoate + CoA <=> AMP + Diphosphate + Propanoyl-CoA (R00925, EC 6.2.1.1, 6.2.1.17). Catalysed by acetyl-CoA synthetase: acs, E0H22_15975, E0H22_19910, E0H22_25305; propionyl-CoA synthetase: E0H22_05175.
* myo-Inositol 4-phosphate <=> myo-Inositol. myo-Inositol 4-phosphate + H2O <=> myo-Inositol + Orthophosphate (R01186, EC 3.1.3.25). Catalysed by myo-inositol-1(or 4)-monophosphatase: E0H22_06520, E0H22_21010.
* 4-Aminobutyraldehyde <=> 4-Aminobutanoate. 4-Aminobutyraldehyde + NADP+ + H2O <=> 4-Aminobutanoate + NADPH + H+ (R01986, EC 1.2.1.3). Catalysed by aldehyde dehydrogenase (NAD+): E0H22_07855, E0H22_09575.
* 4-Aminobutyraldehyde <=> 4-Aminobutanoate. 4-Aminobutyraldehyde + NAD+ + H2O <=> 4-Aminobutanoate + NADH + H+ (R02549, EC 1.2.1.3). Catalysed by aldehyde dehydrogenase (NAD+): E0H22_07855, E0H22_09575.
* 5-Hydroxy-N-formylkynurenine <=> 5-Hydroxykynurenine. 5-Hydroxy-N-formylkynurenine + H2O <=> 5-Hydroxykynurenine + Formate (R04911, EC 3.5.1.9). Catalysed by arylformamidase: E0H22_05955, E0H22_08320.
* L-Noradrenaline <=> 3,4-Dihydroxymandelaldehyde. L-Noradrenaline + H2O + Oxygen <=> 3,4-Dihydroxymandelaldehyde + Ammonia + Hydrogen peroxide (R02532, EC 1.4.3.4). Catalysed by monoamine oxidase: E0H22_02100.
* 3,4-Dihydroxymandelaldehyde <=> L-Adrenaline. L-Adrenaline + H2O + Oxygen <=> 3,4-Dihydroxymandelaldehyde + Methylamine + Hydrogen peroxide (R02919, EC 1.4.3.4). Catalysed by monoamine oxidase: E0H22_02100.
* L-Metanephrine <=> 3-Methoxy-4-hydroxyphenylglycolaldehyde. L-Metanephrine + H2O + Oxygen <=> 3-Methoxy-4-hydroxyphenylglycolaldehyde + Hydrogen peroxide + Methylamine (R04894, EC 1.4.3.4). Catalysed by monoamine oxidase: E0H22_02100.
* 3,4-Dihydroxymandelaldehyde <=> 3,4-Dihydroxyphenylethyleneglycol. 3,4-Dihydroxyphenylethyleneglycol + NAD+ <=> 3,4-Dihydroxymandelaldehyde + NADH + H+ (R04880, EC 1.1.1.1). Catalysed by alcohol dehydrogenase: E0H22_11230, E0H22_12200; S-(hydroxymethyl)glutathione dehydrogenase / alcohol dehydrogenase: E0H22_11420; alcohol dehydrogenase, propanol-preferring: E0H22_12200, E0H22_18785.
* L-Normetanephrine <=> 3-Methoxy-4-hydroxyphenylglycolaldehyde. L-Normetanephrine + H2O + Oxygen <=> 3-Methoxy-4-hydroxyphenylglycolaldehyde + Ammonia + Hydrogen peroxide (R04893, EC 1.4.3.4). Catalysed by monoamine oxidase: E0H22_02100.
* Creatinine <=> Creatine. Creatinine + H2O <=> Creatine (R01884, EC 3.5.2.10). Catalysed by creatinine amidohydrolase: E0H22_23340.
* Creatinine <=> N-Methylhydantoin. Creatinine + H2O <=> N-Methylhydantoin + Ammonia (R02922, EC 3.5.4.21). Catalysed by cytosine/creatinine deaminase: E0H22_22300.
* N-Methylhydantoin <=> N-Carbamoylsarcosine. ATP + N-Methylhydantoin + 2 H2O <=> ADP + Orthophosphate + N-Carbamoylsarcosine (R03187, EC 3.5.2.14). Catalysed by N-methylhydantoinase A: E0H22_22845; N-methylhydantoinase B: E0H22_22840.
* L-Glutamate 5-semialdehyde <=> L-Glutamate. L-Glutamate 5-semialdehyde + NAD+ + H2O <=> L-Glutamate + NADH + H+ (R00245, EC 1.2.1.88). Catalysed by RHH-type transcriptional regulator, proline utilization regulon repressor / proline dehydrogenase / delta 1-pyrroline-5-carboxylate dehydrogenase: putA.
* 3'-Phosphoadenylyl sulfate <=> Adenylyl sulfate. 3'-Phosphoadenylyl sulfate + H2O <=> Adenylyl sulfate + Orthophosphate (R00508, EC 3.1.3.7). Catalysed by 3'(2'), 5'-bisphosphate nucleotidase: cysQ (E0H22_07890).
* sn-Glycerol 3-phosphate <=> Glycerone phosphate. sn-Glycerol 3-phosphate + NAD+ <=> Glycerone phosphate + NADH + H+ (R00842, EC 1.1.1.94). Catalysed by glycerol-3-phosphate dehydrogenase (NAD(P)+): E0H22_01060.
* sn-Glycerol 3-phosphate <=> Glycerone phosphate. sn-Glycerol 3-phosphate + NADP+ <=> Glycerone phosphate + NADPH + H+ (R00844, EC 1.1.1.94). Catalysed by glycerol-3-phosphate dehydrogenase (NAD(P)+): E0H22_01060.
* sn-Glycerol 3-phosphate <=> Glycerol. ATP + Glycerol <=> ADP + sn-Glycerol 3-phosphate (R00847, EC 2.7.1.30). Catalysed by glycerol kinase: glpK (E0H22_22005).
* sn-Glycerol 3-phosphate <=> Glycerone phosphate. sn-Glycerol 3-phosphate + FAD <=> Glycerone phosphate + FADH2 (R00848, EC 1.1.5.3). Catalysed by glycerol-3-phosphate dehydrogenase: E0H22_22225.
* sn-Glycerol 3-phosphate <=> 1-Acyl-sn-glycerol 3-phosphate. Acyl phosphate + sn-Glycerol 3-phosphate <=> 1-Acyl-sn-glycerol 3-phosphate + Orthophosphate (R12241, EC 2.3.1.275). Catalysed by acyl phosphate:glycerol-3-phosphate acyltransferase: plsY (E0H22_16305).
* 1,2-Diacyl-sn-glycerol <=> Phosphatidate. ATP + 1,2-Diacyl-sn-glycerol <=> ADP + Phosphatidate (R02240, EC 2.7.1.107). Catalysed by diacylglycerol kinase (ATP): E0H22_11110.
* 1-Aminocyclopropane-1-carboxylate <=> 2-Oxobutanoate. 1-Aminocyclopropane-1-carboxylate + H2O <=> 2-Oxobutanoate + Ammonia (R00997, EC 3.5.99.7). Catalysed by 1-aminocyclopropane-1-carboxylate deaminase: E0H22_05310.
* Ethanolamine <=> Acetaldehyde. Ethanolamine <=> Acetaldehyde + Ammonia (R00749, EC 4.3.1.7). Catalysed by ethanolamine ammonia-lyase large subunit: E0H22_09795; ethanolamine ammonia-lyase small subunit: E0H22_09805.
* CDP-diacylglycerol <=> Phosphatidylglycerophosphate. CDP-diacylglycerol + sn-Glycerol 3-phosphate <=> CMP + Phosphatidylglycerophosphate (R01801, EC 2.7.8.5). Catalysed by CDP-diacylglycerol---glycerol-3-phosphate 3-phosphatidyltransferase: pgsA (E0H22_06740).

Name of this pathway: Metabolic pathways - Rhodopseudomonas boonkerdii
KEGG pathway rbk01100
